A KEGG organism pathway
Organism: Chromobacterium rhizoryzae (Prokaryotes > Bacteria > Betaproteobacteria > Chromobacterium) (part 1 of 3)
The steps and any description are KEGG's general ones. This genome's genes are matched to them by orthology.

## Reaction sequence 1
Step 1: L-Glutamate <=> L-Glutamyl-tRNA(Glu). tRNA(Glu) + L-Glutamate + ATP <=> L-Glutamyl-tRNA(Glu) + Diphosphate + AMP (R05578, EC 6.1.1.17). Catalysed by glutamyl-tRNA synthetase: D1345_12995.
Step 2: L-Glutamyl-tRNA(Glu) <=> (S)-4-Amino-5-oxopentanoate. L-Glutamyl-tRNA(Glu) + NADPH + H+ <=> (S)-4-Amino-5-oxopentanoate + tRNA(Glu) + NADP+ (R04109, EC 1.2.1.70). Catalysed by glutamyl-tRNA reductase: D1345_22875.
Step 3: (S)-4-Amino-5-oxopentanoate <=> 5-Aminolevulinate. 5-Aminolevulinate <=> (S)-4-Amino-5-oxopentanoate (R02272, EC 5.4.3.8). Catalysed by glutamate-1-semialdehyde 2,1-aminomutase: D1345_11955, hemL (D1345_21750).
Step 4: 5-Aminolevulinate <=> Porphobilinogen. 2 5-Aminolevulinate <=> Porphobilinogen + 2 H2O (R00036, EC 4.2.1.24). Catalysed by porphobilinogen synthase: D1345_04640.
Step 5: Porphobilinogen <=> Hydroxymethylbilane. 4 Porphobilinogen + H2O <=> Hydroxymethylbilane + 4 Ammonia (R00084, EC 2.5.1.61). Catalysed by hydroxymethylbilane synthase: D1345_21765.
Step 6: Hydroxymethylbilane <=> Uroporphyrinogen III. Hydroxymethylbilane <=> Uroporphyrinogen III + H2O (R03165, EC 4.2.1.75). Catalysed by uroporphyrinogen-III synthase: D1345_21770.
Step 7: Uroporphyrinogen III <=> Coproporphyrinogen III. Uroporphyrinogen III <=> Coproporphyrinogen III + 4 CO2 (R03197, EC 4.1.1.37). Catalysed by uroporphyrinogen decarboxylase: D1345_17480.
Step 8: Coproporphyrinogen III <=> Protoporphyrinogen IX. Coproporphyrinogen III + Oxygen <=> Protoporphyrinogen IX + 2 CO2 + 2 H2O (R03220, EC 1.3.3.3). Catalysed by coproporphyrinogen III oxidase: D1345_20205. Alternatively: Coproporphyrinogen III + 2 S-Adenosyl-L-methionine <=> Protoporphyrinogen IX + 2 CO2 + 2 L-Methionine + 2 5'-Deoxyadenosine (R06895, EC 1.3.98.3). Catalysed by oxygen-independent coproporphyrinogen III oxidase: hemN (D1345_17700).
Step 9: Protoporphyrinogen IX => Protoporphyrin. Protoporphyrinogen IX + 3 Oxygen <=> Protoporphyrin + 3 Hydrogen peroxide (R03222, EC 1.3.3.4). Catalysed by protoporphyrinogen/coproporphyrinogen III oxidase: hemG (D1345_04555). Alternatively: Protoporphyrinogen IX + 3 Acceptor <=> Protoporphyrin + 3 Reduced acceptor (R12605, EC 1.3.99.-). Catalysed by protoporphyrinogen IX oxidase: D1345_21735.
Step 10: Protoporphyrin <=> Heme. Protoporphyrin + Fe2+ <=> Heme + 2 H+ (R00310, EC 4.98.1.1). Catalysed by protoporphyrin/coproporphyrin ferrochelatase: D1345_09880.

## Reaction sequence 2
Step 1: Pyruvate <=> (S)-2-Acetolactate. (S)-2-Acetolactate + CO2 <=> 2 Pyruvate (R00226, EC 2.2.1.6). Catalysed by acetolactate synthase I/II/III large subunit: D1345_05735, ilvB (D1345_21155); acetolactate synthase I/III small subunit: D1345_21150.
Step 2: (S)-2-Acetolactate <=> 3-Hydroxy-3-methyl-2-oxobutanoic acid (R05071, EC 1.1.1.86). Catalysed by ketol-acid reductoisomerase: D1345_21145.
Step 3: 3-Hydroxy-3-methyl-2-oxobutanoic acid <=> (R)-2,3-Dihydroxy-3-methylbutanoate. (R)-2,3-Dihydroxy-3-methylbutanoate + NADP+ <=> 3-Hydroxy-3-methyl-2-oxobutanoic acid + NADPH + H+ (R04440, EC 1.1.1.86). Catalysed by ketol-acid reductoisomerase: D1345_21145.
- Alternative to steps 2-3: (S)-2-Acetolactate => (R)-2,3-Dihydroxy-3-methylbutanoate. (R)-2,3-Dihydroxy-3-methylbutanoate + NADP+ <=> (S)-2-Acetolactate + NADPH + H+ (R04439, EC 1.1.1.86). Catalysed by ketol-acid reductoisomerase: D1345_21145.
Step 4: (R)-2,3-Dihydroxy-3-methylbutanoate <=> 3-Methyl-2-oxobutanoic acid. (R)-2,3-Dihydroxy-3-methylbutanoate <=> 3-Methyl-2-oxobutanoic acid + H2O (R04441, EC 4.2.1.9). Catalysed by dihydroxy-acid dehydratase: D1345_17170.
Step 5: 3-Methyl-2-oxobutanoic acid <=> L-Valine. L-Valine + 2-Oxoglutarate <=> 3-Methyl-2-oxobutanoic acid + L-Glutamate (R01214, EC 2.6.1.42). Catalysed by branched-chain amino acid aminotransferase: D1345_08195.
Step 6: New starting compound: 2-Oxobutanoate <=> (S)-2-Aceto-2-hydroxybutanoate. Pyruvate + 2-Oxobutanoate <=> (S)-2-Aceto-2-hydroxybutanoate + CO2 (R08648, EC 2.2.1.6). Catalysed by acetolactate synthase I/II/III large subunit: D1345_05735, ilvB; acetolactate synthase I/III small subunit: D1345_21150.
Step 7: (S)-2-Aceto-2-hydroxybutanoate <=> (R)-3-Hydroxy-3-methyl-2-oxopentanoate (R05069, EC 1.1.1.86). Catalysed by ketol-acid reductoisomerase: D1345_21145.
Step 8: (R)-3-Hydroxy-3-methyl-2-oxopentanoate <=> (R)-2,3-Dihydroxy-3-methylpentanoate. (R)-2,3-Dihydroxy-3-methylpentanoate + NADP+ <=> (R)-3-Hydroxy-3-methyl-2-oxopentanoate + NADPH + H+ (R05068, EC 1.1.1.86). Catalysed by ketol-acid reductoisomerase: D1345_21145.
Step 9: (R)-2,3-Dihydroxy-3-methylpentanoate <=> (S)-3-Methyl-2-oxopentanoic acid. (R)-2,3-Dihydroxy-3-methylpentanoate <=> (S)-3-Methyl-2-oxopentanoic acid + H2O (R05070, EC 4.2.1.9). Catalysed by dihydroxy-acid dehydratase: D1345_17170.
Step 10: (S)-3-Methyl-2-oxopentanoic acid <=> L-Isoleucine. L-Isoleucine + 2-Oxoglutarate <=> (S)-3-Methyl-2-oxopentanoic acid + L-Glutamate (R02199, EC 2.6.1.42). Catalysed by branched-chain amino acid aminotransferase: D1345_08195.

## Reaction sequence 3 (genes listed for only part of it)
Step 1: 5-Phospho-alpha-D-ribose 1-diphosphate <=> 1-(5-Phospho-D-ribosyl)-ATP. 1-(5-Phospho-D-ribosyl)-ATP + Diphosphate <=> ATP + 5-Phospho-alpha-D-ribose 1-diphosphate (R01071, EC 2.4.2.17). Catalysed by ATP phosphoribosyltransferase: D1345_21060; ATP phosphoribosyltransferase regulatory subunit: D1345_16155.
Step 2: 1-(5-Phospho-D-ribosyl)-ATP <=> Phosphoribosyl-AMP. 1-(5-Phospho-D-ribosyl)-ATP + H2O <=> Phosphoribosyl-AMP + Diphosphate (R04035, EC 3.6.1.31). Catalysed by phosphoribosyl-ATP pyrophosphohydrolase: D1345_21015.
Step 3: Phosphoribosyl-AMP <=> 5-(5-Phospho-D-ribosylaminoformimino)-1-(5-phosphoribosyl)-imidazole-4-carboxamide. Phosphoribosyl-AMP + H2O <=> 5-(5-Phospho-D-ribosylaminoformimino)-1-(5-phosphoribosyl)-imidazole-4-carboxamide (R04037, EC 3.5.4.19). Catalysed by phosphoribosyl-AMP cyclohydrolase: D1345_21020.
Step 4: 5-(5-Phospho-D-ribosylaminoformimino)-1-(5-phosphoribosyl)-imidazole-4-carboxamide <=> N-(5'-Phospho-D-1'-ribulosylformimino)-5-amino-1-(5''-phospho-D-ribosyl)-4-imidazolecarboxamide (R04640, EC 5.3.1.16). Catalysed by phosphoribosylformimino-5-aminoimidazole carboxamide ribotide isomerase: hisA (D1345_21030).
Step 5: N-(5'-Phospho-D-1'-ribulosylformimino)-5-amino-1-(5''-phospho-D-ribosyl)-4-imidazolecarboxamide <=> D-erythro-1-(Imidazol-4-yl)glycerol 3-phosphate. N-(5'-Phospho-D-1'-ribulosylformimino)-5-amino-1-(5''-phospho-D-ribosyl)-4-imidazolecarboxamide + L-Glutamine <=> D-erythro-1-(Imidazol-4-yl)glycerol 3-phosphate + 1-(5'-Phosphoribosyl)-5-amino-4-imidazolecarboxamide + L-Glutamate (R04558, EC 4.3.2.10). Catalysed by imidazole glycerol-phosphate synthase subunit HisF: hisF (D1345_21025), hisF (D1345_23635); imidazole glycerol-phosphate synthase subunit HisH: hisH (D1345_21035), hisH (D1345_23630).
Step 6: D-erythro-1-(Imidazol-4-yl)glycerol 3-phosphate <=> 3-(Imidazol-4-yl)-2-oxopropyl phosphate. D-erythro-1-(Imidazol-4-yl)glycerol 3-phosphate <=> 3-(Imidazol-4-yl)-2-oxopropyl phosphate + H2O (R03457, EC 4.2.1.19). Catalysed by imidazoleglycerol-phosphate dehydratase: hisB (D1345_21040).
Step 7: 3-(Imidazol-4-yl)-2-oxopropyl phosphate <=> L-Histidinol phosphate. L-Histidinol phosphate + 2-Oxoglutarate <=> 3-(Imidazol-4-yl)-2-oxopropyl phosphate + L-Glutamate (R03243, EC 2.6.1.9). Catalysed by histidinol-phosphate aminotransferase: D1345_21045, D1345_21800.
Step 8: L-Histidinol phosphate <=> L-Histidinol. Reaction R03013. No gene is listed for this step.
Step 9: L-Histidinol <=> L-Histidinal. L-Histidinol + NAD+ <=> L-Histidinal + NADH + H+ (R03012, EC 1.1.1.23). Catalysed by histidinol dehydrogenase: hisD (D1345_21055).
Step 10: L-Histidinal <=> L-Histidine. L-Histidinal + H2O + NAD+ <=> L-Histidine + NADH + H+ (R01163, EC 1.1.1.23). Catalysed by histidinol dehydrogenase: hisD.

## Reaction sequence 4
Step 1: Chorismate <=> 4-Hydroxybenzoate. 4-Hydroxybenzoate + Pyruvate <=> Chorismate (R01302, EC 4.1.3.40). Catalysed by chorismate lyase: D1345_16630.
Step 2: 4-Hydroxybenzoate + all-trans-Polyprenyl diphosphate <=> 4-Hydroxy-3-polyprenylbenzoate. all-trans-Polyprenyl diphosphate + 4-Hydroxybenzoate <=> 4-Hydroxy-3-polyprenylbenzoate + Diphosphate (R05000, EC 2.5.1.39). Catalysed by 4-hydroxybenzoate polyprenyltransferase: D1345_16635.
Step 3: 4-Hydroxy-3-polyprenylbenzoate <=> 2-Polyprenylphenol. 2-Polyprenylphenol + CO2 <=> 4-Hydroxy-3-polyprenylbenzoate (R04985, EC 4.1.1.98). Catalysed by 4-hydroxy-3-polyprenylbenzoate decarboxylase: D1345_02590; flavin prenyltransferase: D1345_04290.
Step 4: 2-Polyprenylphenol <=> 2-Polyprenyl-6-hydroxyphenol. 2-Polyprenylphenol + NADPH + H+ + Oxygen <=> 2-Polyprenyl-6-hydroxyphenol + NADP+ + H2O (R08768, EC 1.14.13.240). Catalysed by 2-polyprenylphenol 6-hydroxylase: D1345_15295.
Step 5: 2-Polyprenyl-6-hydroxyphenol <=> 2-Polyprenyl-6-methoxyphenol. 2-Polyprenyl-6-hydroxyphenol + S-Adenosyl-L-methionine <=> 2-Polyprenyl-6-methoxyphenol + S-Adenosyl-L-homocysteine (R08769, EC 2.1.1.222). Catalysed by 2-polyprenyl-6-hydroxyphenyl methylase / 3-demethylubiquinone-9 3-methyltransferase: ubiG (D1345_03715).
Step 6: 2-Polyprenyl-6-methoxyphenol <=> 2-Methoxy-6-all-trans-polyprenyl-1,4-benzoquinol. 2-Polyprenyl-6-methoxyphenol + Oxygen <=> 2-Methoxy-6-all-trans-polyprenyl-1,4-benzoquinol + H2O (R12658, EC 1.14.13.-). Catalysed by 2-octaprenyl-6-methoxyphenol hydroxylase: D1345_15300.
Step 7: 2-Methoxy-6-all-trans-polyprenyl-1,4-benzoquinol <=> 5-Methoxy-2-methyl-3-(all-trans-polyprenyl)benzene-1,4-diol. S-Adenosyl-L-methionine + 2-Methoxy-6-all-trans-polyprenyl-1,4-benzoquinol <=> S-Adenosyl-L-homocysteine + 5-Methoxy-2-methyl-3-(all-trans-polyprenyl)benzene-1,4-diol (R09737, EC 2.1.1.201). Catalysed by demethylmenaquinone methyltransferase / 2-methoxy-6-polyprenyl-1,4-benzoquinol methylase: ubiE (D1345_03230).
Step 8: 5-Methoxy-2-methyl-3-(all-trans-polyprenyl)benzene-1,4-diol <=> 3-Demethylubiquinol. 5-Methoxy-2-methyl-3-(all-trans-polyprenyl)benzene-1,4-diol + Reduced acceptor + Oxygen <=> 3-Demethylubiquinol + Acceptor + H2O (R12067, EC 1.14.99.60). Catalysed by 3-demethoxyubiquinol 3-hydroxylase: ubiF (D1345_04025); 3-demethoxyubiquinol 3-hydroxylase: coq7 (D1345_16265).
Step 9: 3-Demethylubiquinol <=> Ubiquinol. S-Adenosyl-L-methionine + 3-Demethylubiquinol <=> S-Adenosyl-L-homocysteine + Ubiquinol (R12657, EC 2.1.1.64). Catalysed by 2-polyprenyl-6-hydroxyphenyl methylase / 3-demethylubiquinone-9 3-methyltransferase: ubiG.

## Reaction sequence 5
Step 1: L-Glutamyl-tRNA(Glu) <=> (S)-4-Amino-5-oxopentanoate. Reaction R04109 (D1345_22875), as in step 2 of reaction sequence 1.
Step 2: (S)-4-Amino-5-oxopentanoate <=> 5-Aminolevulinate. Reaction R02272 (D1345_11955, hemL), as in step 3 of reaction sequence 1.
Step 3: 5-Aminolevulinate <=> Porphobilinogen. Reaction R00036 (D1345_04640), as in step 4 of reaction sequence 1.
Step 4: Porphobilinogen <=> Hydroxymethylbilane. Reaction R00084 (D1345_21765), as in step 5 of reaction sequence 1.
Step 5: Hydroxymethylbilane <=> Uroporphyrinogen III. Reaction R03165 (D1345_21770), as in step 6 of reaction sequence 1.
Step 6: Uroporphyrinogen III <=> Precorrin 2. 2 S-Adenosyl-L-methionine + Uroporphyrinogen III <=> 2 S-Adenosyl-L-homocysteine + Precorrin 2 (R03194, EC 2.1.1.107). Catalysed by uroporphyrin-III C-methyltransferase / precorrin-2 dehydrogenase / sirohydrochlorin ferrochelatase: cobA (D1345_19880); uroporphyrin-III C-methyltransferase: D1345_21775.
Step 7: Precorrin 2 <=> Sirohydrochlorin. Precorrin 2 + NAD+ <=> Sirohydrochlorin + NADH + H+ (R03947, EC 1.3.1.76). Catalysed by uroporphyrin-III C-methyltransferase / precorrin-2 dehydrogenase / sirohydrochlorin ferrochelatase: cobA.
Step 8: Sirohydrochlorin <=> Siroheme. Siroheme + 2 H+ <=> Fe2+ + Sirohydrochlorin (R02864, EC 4.99.1.4). Catalysed by uroporphyrin-III C-methyltransferase / precorrin-2 dehydrogenase / sirohydrochlorin ferrochelatase: cobA.

## Reaction sequence 6
Step 1: Chorismate <=> 4-Hydroxybenzoate. Reaction R01302 (D1345_16630), as in step 1 of reaction sequence 4.
Step 2: 4-Hydroxybenzoate + all-trans-Polyprenyl diphosphate <=> 4-Hydroxy-3-polyprenylbenzoate. Reaction R05000 (D1345_16635), as in step 2 of reaction sequence 4.
Step 3: 4-Hydroxy-3-polyprenylbenzoate <=> 2-Polyprenylphenol. Reaction R04985 (D1345_02590, D1345_04290), as in step 3 of reaction sequence 4.
Step 4: 2-Polyprenylphenol <=> 2-Polyprenyl-6-hydroxyphenol. 2-Polyprenylphenol + Prephenate + Acceptor <=> 2-Polyprenyl-6-hydroxyphenol + Phenylpyruvate + CO2 + Reduced acceptor (R13439, EC 1.97.1.15). Catalysed by 2-(all-trans-polyprenyl)phenol 6-hydroxylase (prephenate) UbiU: D1345_02380; 2-(all-trans-polyprenyl)phenol 6-hydroxylase (prephenate) UbiV: D1345_02375.
Step 5: 2-Polyprenyl-6-hydroxyphenol <=> 2-Polyprenyl-6-methoxyphenol. Reaction R08769 (ubiG), as in step 5 of reaction sequence 4.
Step 6: 2-Polyprenyl-6-methoxyphenol <=> 2-Methoxy-6-all-trans-polyprenyl-1,4-benzoquinol. 2-Polyprenyl-6-methoxyphenol + Prephenate + Acceptor <=> 2-Methoxy-6-all-trans-polyprenyl-1,4-benzoquinol + Phenylpyruvate + CO2 + Reduced acceptor (R13440, EC 1.97.1.15). Catalysed by 2-(all-trans-polyprenyl)phenol 6-hydroxylase (prephenate) UbiU: D1345_02380; 2-(all-trans-polyprenyl)phenol 6-hydroxylase (prephenate) UbiV: D1345_02375.
Step 7: 2-Methoxy-6-all-trans-polyprenyl-1,4-benzoquinol <=> 5-Methoxy-2-methyl-3-(all-trans-polyprenyl)benzene-1,4-diol. Reaction R09737 (ubiE), as in step 7 of reaction sequence 4.
Step 8: 5-Methoxy-2-methyl-3-(all-trans-polyprenyl)benzene-1,4-diol <=> 3-Demethylubiquinol. 5-Methoxy-2-methyl-3-(all-trans-polyprenyl)benzene-1,4-diol + Prephenate + Acceptor <=> 3-Demethylubiquinol + Phenylpyruvate + CO2 + Reduced acceptor (R13441, EC 1.97.1.15). Catalysed by 2-(all-trans-polyprenyl)phenol 6-hydroxylase (prephenate) UbiU: D1345_02380; 2-(all-trans-polyprenyl)phenol 6-hydroxylase (prephenate) UbiV: D1345_02375.
Step 9: 3-Demethylubiquinol <=> Ubiquinol. Reaction R12657 (ubiG), as in step 9 of reaction sequence 4.

## Reaction sequence 7
Step 1: Phosphoenolpyruvate + D-Erythrose 4-phosphate <=> 2-Dehydro-3-deoxy-D-arabino-heptonate 7-phosphate. Phosphoenolpyruvate + D-Erythrose 4-phosphate + H2O <=> 2-Dehydro-3-deoxy-D-arabino-heptonate 7-phosphate + Orthophosphate (R01826, EC 2.5.1.54). Catalysed by 3-deoxy-7-phosphoheptulonate synthase: D1345_11905, D1345_22020; 3-deoxy-7-phosphoheptulonate synthase: aroF (D1345_11745).
Step 2: 2-Dehydro-3-deoxy-D-arabino-heptonate 7-phosphate <=> 3-Dehydroquinate. 2-Dehydro-3-deoxy-D-arabino-heptonate 7-phosphate <=> 3-Dehydroquinate + Orthophosphate (R03083, EC 4.2.3.4). Catalysed by 3-dehydroquinate synthase: D1345_19825, D1345_23385.
Step 3: 3-Dehydroquinate <=> 3-Dehydroshikimate. 3-Dehydroquinate <=> 3-Dehydroshikimate + H2O (R03084, EC 4.2.1.10). Catalysed by 3-dehydroquinate dehydratase II: aroQ (D1345_03245).
Step 4: 3-Dehydroshikimate <=> Shikimate. Shikimate + NADP+ <=> 3-Dehydroshikimate + NADPH + H+ (R02413, EC 1.1.1.25). Catalysed by shikimate dehydrogenase: D1345_16510.
Step 5: Shikimate <=> Shikimate 3-phosphate. ATP + Shikimate <=> ADP + Shikimate 3-phosphate (R02412, EC 2.7.1.71). Catalysed by shikimate kinase: aroK (D1345_19820).
Step 6: Shikimate 3-phosphate <=> 5-O-(1-Carboxyvinyl)-3-phosphoshikimate. Phosphoenolpyruvate + Shikimate 3-phosphate <=> Orthophosphate + 5-O-(1-Carboxyvinyl)-3-phosphoshikimate (R03460, EC 2.5.1.19). Catalysed by 3-phosphoshikimate 1-carboxyvinyltransferase: aroA (D1345_14235).
Step 7: 5-O-(1-Carboxyvinyl)-3-phosphoshikimate <=> Chorismate. 5-O-(1-Carboxyvinyl)-3-phosphoshikimate <=> Chorismate + Orthophosphate (R01714, EC 4.2.3.5). Catalysed by chorismate synthase: D1345_04005.

## Reaction sequence 8
Step 1: Chorismate <=> Anthranilate. Chorismate + Ammonia <=> Anthranilate + Pyruvate + H2O (R00985, EC 4.1.3.27). Catalysed by anthranilate synthase component I: D1345_00245, D1345_09690; anthranilate synthase component II: D1345_00250, D1345_11585. Alternatively: Chorismate + L-Glutamine <=> Anthranilate + Pyruvate + L-Glutamate (R00986, EC 4.1.3.27). Catalysed by anthranilate synthase component I: D1345_00245, D1345_09690; anthranilate synthase component II: D1345_00250, D1345_11585.
Step 2: Anthranilate <=> N-(5-Phospho-D-ribosyl)anthranilate. N-(5-Phospho-D-ribosyl)anthranilate + Diphosphate <=> Anthranilate + 5-Phospho-alpha-D-ribose 1-diphosphate (R01073, EC 2.4.2.18). Catalysed by anthranilate phosphoribosyltransferase: trpD (D1345_11595).
Step 3: N-(5-Phospho-D-ribosyl)anthranilate <=> 1-(2-Carboxyphenylamino)-1-deoxy-D-ribulose 5-phosphate (R03509, EC 5.3.1.24). Catalysed by phosphoribosylanthranilate isomerase: D1345_08055.
Step 4: 1-(2-Carboxyphenylamino)-1-deoxy-D-ribulose 5-phosphate <=> Indoleglycerol phosphate. 1-(2-Carboxyphenylamino)-1-deoxy-D-ribulose 5-phosphate <=> Indoleglycerol phosphate + CO2 + H2O (R03508, EC 4.1.1.48). Catalysed by indole-3-glycerol phosphate synthase: trpC (D1345_11785).
Step 5: Indoleglycerol phosphate <=> L-Tryptophan. L-Serine + Indoleglycerol phosphate <=> L-Tryptophan + D-Glyceraldehyde 3-phosphate + H2O (R02722, EC 4.2.1.20). Catalysed by tryptophan synthase alpha chain: D1345_08065; tryptophan synthase beta chain: trpB (D1345_08060).

## Reaction sequence 9
Step 1: Acetyl-CoA + Oxaloacetate <=> Citrate. Citrate + CoA <=> Acetyl-CoA + H2O + Oxaloacetate (R00351, EC 2.3.3.1, 2.3.3.5). Catalysed by citrate synthase: gltA (D1345_03810); 2-methylcitrate synthase: D1345_08405.
Step 2: Citrate <=> cis-Aconitate. Citrate <=> cis-Aconitate + H2O (R01325, EC 4.2.1.3). Catalysed by aconitate hydratase: acnA (D1345_08960); aconitate hydratase 2 / 2-methylisocitrate dehydratase: acnB (D1345_11335).
Step 3: cis-Aconitate <=> Isocitrate. Isocitrate <=> cis-Aconitate + H2O (R01900, EC 4.2.1.3). Catalysed by aconitate hydratase: acnA; aconitate hydratase 2 / 2-methylisocitrate dehydratase: acnB.
Step 4: Isocitrate <=> Glyoxylate. Isocitrate <=> Succinate + Glyoxylate (R00479, EC 4.1.3.1). Catalysed by isocitrate/methylisocitrate lyase: D1345_04615.
Step 5: Acetyl-CoA + Glyoxylate <=> (S)-Malate. (S)-Malate + CoA <=> Acetyl-CoA + H2O + Glyoxylate (R00472, EC 2.3.3.9). Catalysed by malate synthase: D1345_04435.
Step 6: (S)-Malate <=> Oxaloacetate. (S)-Malate + NAD+ <=> Oxaloacetate + NADH + H+ (R00342, EC 1.1.1.37). Catalysed by malate dehydrogenase: D1345_03775.

## Reaction sequence 10
Step 1: L-Aspartate <=> 4-Phospho-L-aspartate. ATP + L-Aspartate <=> ADP + 4-Phospho-L-aspartate (R00480, EC 2.7.2.4). Catalysed by aspartate kinase: D1345_18475.
Step 2: 4-Phospho-L-aspartate <=> L-Aspartate 4-semialdehyde. L-Aspartate 4-semialdehyde + Orthophosphate + NADP+ <=> 4-Phospho-L-aspartate + NADPH + H+ (R02291, EC 1.2.1.11). Catalysed by aspartate-semialdehyde dehydrogenase: asd (D1345_08030), D1345_08035.
Step 3: L-Aspartate 4-semialdehyde <=> L-Homoserine. L-Homoserine + NAD+ <=> L-Aspartate 4-semialdehyde + NADH + H+ (R01773, EC 1.1.1.3). Catalysed by homoserine dehydrogenase: D1345_18635. Alternatively: L-Homoserine + NADP+ <=> L-Aspartate 4-semialdehyde + NADPH + H+ (R01775, EC 1.1.1.3). Catalysed by homoserine dehydrogenase: D1345_18635.
Step 4: L-Homoserine <=> O-Phospho-L-homoserine. ATP + L-Homoserine <=> ADP + O-Phospho-L-homoserine (R01771, EC 2.7.1.39). Catalysed by homoserine kinase type II: thrB (D1345_20045).
Step 5: O-Phospho-L-homoserine <=> L-Threonine. O-Phospho-L-homoserine + H2O <=> L-Threonine + Orthophosphate (R01466, EC 4.2.3.1). Catalysed by threonine synthase: D1345_18625.

## Reaction sequence 11
Step 1: 3-Methyl-2-oxobutanoic acid + Acetyl-CoA <=> alpha-Isopropylmalate. alpha-Isopropylmalate + CoA <=> Acetyl-CoA + 3-Methyl-2-oxobutanoic acid + H2O (R01213, EC 2.3.3.13). Catalysed by 2-isopropylmalate synthase: D1345_21130.
Step 2: alpha-Isopropylmalate <=> (2R,3S)-3-Isopropylmalate. alpha-Isopropylmalate <=> 2-Isopropylmaleate + H2O (R03968, EC 4.2.1.33). Catalysed by 3-isopropylmalate/(R)-2-methylmalate dehydratase large subunit: leuC (D1345_08000); 3-isopropylmalate/(R)-2-methylmalate dehydratase small subunit: leuD (D1345_08010). Then: (2R,3S)-3-Isopropylmalate <=> 2-Isopropylmaleate + H2O (R04001, EC 4.2.1.33). Catalysed by 3-isopropylmalate/(R)-2-methylmalate dehydratase large subunit: leuC; 3-isopropylmalate/(R)-2-methylmalate dehydratase small subunit: leuD.
Step 3: (2R,3S)-3-Isopropylmalate => 4-Methyl-2-oxopentanoate. (2R,3S)-3-Isopropylmalate + NAD+ <=> (2S)-2-Isopropyl-3-oxosuccinate + NADH + H+ (R04426, EC 1.1.1.85). Catalysed by 3-isopropylmalate dehydrogenase: leuB (D1345_08025). Then: 4-Methyl-2-oxopentanoate + CO2 <=> (2S)-2-Isopropyl-3-oxosuccinate (R01652). Non-enzymatic.

## Reaction sequence 12
Step 1: D-Glucose 1-phosphate <=> dTDP-glucose. dTTP + D-Glucose 1-phosphate <=> Diphosphate + dTDP-glucose (R02328, EC 2.7.7.24). Catalysed by glucose-1-phosphate thymidylyltransferase: rfbA (D1345_21330).
Step 2: dTDP-glucose <=> dTDP-4-oxo-6-deoxy-D-glucose. dTDP-glucose <=> dTDP-4-oxo-6-deoxy-D-glucose + H2O (R06513, EC 4.2.1.46). Catalysed by dTDP-glucose 4,6-dehydratase: rfbB (D1345_21320).
Step 3: dTDP-4-oxo-6-deoxy-D-glucose <=> dTDP-4-dehydro-beta-L-rhamnose (R06514, EC 5.1.3.13). Catalysed by dTDP-4-dehydrorhamnose 3,5-epimerase: rfbC (D1345_21335).
Step 4: dTDP-4-dehydro-beta-L-rhamnose <=> dTDP-L-rhamnose. dTDP-L-rhamnose + NADP+ <=> dTDP-4-dehydro-beta-L-rhamnose + NADPH + H+ (R02777, EC 1.1.1.133). Catalysed by dTDP-4-dehydrorhamnose reductase: rfbD (D1345_21325).

## Reaction sequence 13
Step 1: Chorismate <=> Prephenate (R01715, EC 5.4.99.5). Catalysed by chorismate mutase / prephenate dehydratase: D1345_11760.
Step 2: Prephenate <=> Phenylpyruvate. Prephenate <=> Phenylpyruvate + H2O + CO2 (R01373, EC 4.2.1.51, 4.2.1.91). Catalysed by cyclohexadienyl dehydratase: D1345_09065; chorismate mutase / prephenate dehydratase: D1345_11760.
Step 3: Phenylpyruvate <=> L-Phenylalanine. L-Phenylalanine + 2-Oxoglutarate <=> Phenylpyruvate + L-Glutamate (R00694, EC 2.6.1.57, 2.6.1.9). Catalysed by histidinol-phosphate aminotransferase: D1345_21045, D1345_21800; aromatic-amino-acid transaminase: D1345_12060, D1345_22060.

## Reaction sequence 14
Step 1: L-Serine <=> O-Acetyl-L-serine. L-Serine + Acetyl-CoA <=> O-Acetyl-L-serine + CoA (R00586, EC 2.3.1.30). Catalysed by serine O-acetyltransferase: cysE (D1345_00970).
Step 2: O-Acetyl-L-serine + Hydrogen sulfide <=> L-Cysteine. O-Acetyl-L-serine + Hydrogen sulfide <=> L-Cysteine + Acetate (R00897, EC 2.5.1.47). Catalysed by cysteine synthase: D1345_02600, cysK (D1345_04465).

## Reaction sequence 15 (genes listed for only part of it)
Step 1: GTP <=> 2,5-Diamino-6-(5-phospho-D-ribosylamino)pyrimidin-4(3H)-one. GTP + 4 H2O <=> Formate + 2,5-Diamino-6-(5-phospho-D-ribosylamino)pyrimidin-4(3H)-one + 2 Orthophosphate (R00425, EC 3.5.4.25). Catalysed by GTP cyclohydrolase II: ribA (D1345_08125); 3,4-dihydroxy 2-butanone 4-phosphate synthase / GTP cyclohydrolase II: D1345_11710.
Step 2: 2,5-Diamino-6-(5-phospho-D-ribosylamino)pyrimidin-4(3H)-one <=> 5-Amino-6-(5'-phosphoribosylamino)uracil. 2,5-Diamino-6-(5-phospho-D-ribosylamino)pyrimidin-4(3H)-one + H2O <=> 5-Amino-6-(5'-phosphoribosylamino)uracil + Ammonia (R03459, EC 3.5.4.26). Catalysed by diaminohydroxyphosphoribosylaminopyrimidine deaminase / 5-amino-6-(5-phosphoribosylamino)uracil reductase: ribD (D1345_17110).
Step 3: 5-Amino-6-(5'-phosphoribosylamino)uracil <=> 5-Amino-6-(5'-phospho-D-ribitylamino)uracil. 5-Amino-6-(5'-phospho-D-ribitylamino)uracil + NADP+ <=> 5-Amino-6-(5'-phosphoribosylamino)uracil + NADPH + H+ (R03458, EC 1.1.1.193). Catalysed by diaminohydroxyphosphoribosylaminopyrimidine deaminase / 5-amino-6-(5-phosphoribosylamino)uracil reductase: ribD.
Step 4: 5-Amino-6-(5'-phospho-D-ribitylamino)uracil <=> 5-Amino-6-(1-D-ribitylamino)uracil. Reaction R07280. No gene is listed for this step.
Step 5: New starting compound: D-Ribulose 5-phosphate <=> L-3,4-Dihydroxybutan-2-one 4-phosphate. D-Ribulose 5-phosphate <=> L-3,4-Dihydroxybutan-2-one 4-phosphate + Formate (R07281, EC 4.1.99.12). Catalysed by 3,4-dihydroxy 2-butanone 4-phosphate synthase: ribB (D1345_01790); 3,4-dihydroxy 2-butanone 4-phosphate synthase / GTP cyclohydrolase II: D1345_11710.
Step 6: 5-Amino-6-(1-D-ribitylamino)uracil + L-3,4-Dihydroxybutan-2-one 4-phosphate <=> 6,7-Dimethyl-8-(D-ribityl)lumazine. 5-Amino-6-(1-D-ribitylamino)uracil + L-3,4-Dihydroxybutan-2-one 4-phosphate <=> 6,7-Dimethyl-8-(D-ribityl)lumazine + 2 H2O + Orthophosphate (R04457, EC 2.5.1.78). Catalysed by 6,7-dimethyl-8-ribityllumazine synthase: D1345_11705.
Step 7: 6,7-Dimethyl-8-(D-ribityl)lumazine <=> Riboflavin. 2 6,7-Dimethyl-8-(D-ribityl)lumazine <=> Riboflavin + 5-Amino-6-(1-D-ribitylamino)uracil (R00066, EC 2.5.1.9). Catalysed by riboflavin synthase: D1345_11720.
Step 8: Riboflavin <=> FMN. ATP + Riboflavin <=> ADP + FMN (R00549, EC 2.7.1.26). Catalysed by riboflavin kinase / FMN adenylyltransferase: D1345_16425.
Step 9: FMN <=> FAD. ATP + FMN <=> Diphosphate + FAD (R00161, EC 2.7.7.2). Catalysed by riboflavin kinase / FMN adenylyltransferase: D1345_16425.

## Reaction sequence 16
Step 1: D-Glyceraldehyde 3-phosphate + Pyruvate <=> 1-Deoxy-D-xylulose 5-phosphate. Pyruvate + D-Glyceraldehyde 3-phosphate <=> 1-Deoxy-D-xylulose 5-phosphate + CO2 (R05636, EC 2.2.1.7). Catalysed by 1-deoxy-D-xylulose-5-phosphate synthase: D1345_07385.
Step 2: 1-Deoxy-D-xylulose 5-phosphate <=> 2-C-Methyl-D-erythritol 4-phosphate. 2-C-Methyl-D-erythritol 4-phosphate + NADP+ <=> 1-Deoxy-D-xylulose 5-phosphate + NADPH + H+ (R05688, EC 1.1.1.267). Catalysed by 1-deoxy-D-xylulose-5-phosphate reductoisomerase: D1345_07300.
Step 3: 2-C-Methyl-D-erythritol 4-phosphate <=> 4-(Cytidine 5'-diphospho)-2-C-methyl-D-erythritol. 2-C-Methyl-D-erythritol 4-phosphate + CTP <=> 4-(Cytidine 5'-diphospho)-2-C-methyl-D-erythritol + Diphosphate (R05633, EC 2.7.7.60). Catalysed by 2-C-methyl-D-erythritol 4-phosphate cytidylyltransferase: D1345_17330.
Step 4: 4-(Cytidine 5'-diphospho)-2-C-methyl-D-erythritol <=> 2-Phospho-4-(cytidine 5'-diphospho)-2-C-methyl-D-erythritol. 4-(Cytidine 5'-diphospho)-2-C-methyl-D-erythritol + ATP <=> 2-Phospho-4-(cytidine 5'-diphospho)-2-C-methyl-D-erythritol + ADP (R05634, EC 2.7.1.148). Catalysed by 4-diphosphocytidyl-2-C-methyl-D-erythritol kinase: D1345_19335.
Step 5: 2-Phospho-4-(cytidine 5'-diphospho)-2-C-methyl-D-erythritol <=> 2-C-Methyl-D-erythritol 2,4-cyclodiphosphate. 2-Phospho-4-(cytidine 5'-diphospho)-2-C-methyl-D-erythritol <=> 2-C-Methyl-D-erythritol 2,4-cyclodiphosphate + CMP (R05637, EC 4.6.1.12). Catalysed by 2-C-methyl-D-erythritol 2,4-cyclodiphosphate synthase: D1345_17325.

This pathway is Biosynthesis of secondary metabolites - Chromobacterium rhizoryzae.
KEGG pathway crz01110
Class: Pathway map
